Glycerolipid metabolism in [Clostridium] sp. CAG:1013 (metagenomic species pangenome msp_0577)
Subsystem of Gut microbiome atlas model msp_0577, a genome-scale metabolic model of [Clostridium] sp. CAG:1013 (metagenomic species pangenome msp_0577). It holds 12 reactions.
The model file names no subsystems; reactions are grouped by the subsystem or pathway that their identifiers have in BiGG, VMH, KEGG or MetaCyc, so a group may be only a fragment of its pathway.

- NADH + H+ + Glycerone → NAD + Glycerol in the cytosol. Glycerol:NAD+ oxidoreductase (EC 1.1.1.6), no gene assigned.
- ATP + Glycerol → ADP + Glycerol-3-phosphate in the cytosol. ATP:glycerol 3-phosphotransferase (EC 2.7.1.30), no gene assigned.
- Glycerol-3-phosphate + Acyl-CoA → CoA + 1-Acyl-sn-glycerol 3-phosphate in the cytosol. acyl-CoA:sn-glycerol-3-phosphate 1-O-acyltransferase (EC 2.3.1.15), no gene assigned.
- 1-Acyl-sn-glycerol 3-phosphate + Acyl-CoA → CoA + 1,2-diacyl-sn-glycerol 3-phosphate in the cytosol. 1-acylglycerol-3-phosphate O-acyltransferase (EC 2.3.1.51), no gene assigned.
- NADH + H+ + D-Glyceraldehyde → NAD + Glycerol in the cytosol. Glycerol:NAD+ oxidoreductase (EC 1.1.1.1, 1.1.1.2, 1.1.1.21, 1.1.1.72), no gene assigned.
- NADPH + H+ + D-Glyceraldehyde → NADP + Glycerol in the cytosol. Glycerol:NADP+ oxidoreductase (EC 1.1.1.1, 1.1.1.2, 1.1.1.21, 1.1.1.72), no gene assigned.
- H2O + DGDG → Galactose + MGDG in the cytosol. Digalactosyl-diacylglycerol galactohydrolase (EC 3.2.1.22), no gene assigned.
- ATP + 1,2-Diacyl-sn-glycerol → ADP + 1,2-diacyl-sn-glycerol 3-phosphate in the cytosol. ATP:1,2-diacylglycerol 3-phosphotransferase (EC 2.7.1.107), no gene assigned.
- H2O + 1,2-Diacyl-sn-glycerol → Carboxylic acid + H+ + Glyceride in the cytosol. 1,2-Diacyl-sn-glycerol acylhydrolase (EC 3.1.1.3, 3.1.1.79), no gene assigned.
- UDP-glucose + 1,2-Diacyl-sn-glycerol ⇌ UDP + Glcbeta1->3acyl2Gro in the cytosol. UDPglucose:1,2-diacylglycerol 3-D-glucosyltransferase (EC 2.4.1.157), no gene assigned.
- UDP-glucose + Glcbeta1->3acyl2Gro ⇌ UDP + Diglucosyl-diacylglycerol in the cytosol. Diglucosyl diacylglycerol synthase (EC 2.4.1.-), no gene assigned.
- Phosphatidylglycerol + Diglucosyl-diacylglycerol ⇌ 1,2-Diacyl-sn-glycerol + Glycerophosphoglycoglycerolipid in the cytosol. Phosphatidylglycerol:membrane-derived-oligosaccharide-D-glucose (EC 2.7.8.20), no gene assigned.